AGORA2 Sarcina nov ERR2221229: Pyrimidine synthesis
Organism: Sarcina nov ERR2221229
23 reactions and 18 genes.

1. Carbamoyl-Phosphate Synthase (Glutamine-Hydrolysing) (CBPS), EC 6.3.5.5
   2 ATP + L-glutamine + Water + Bicarbonate → 2 ADP + Carbamoyl phosphate + L-glutamate + 2 proton + hydrogenphosphate  (cytosol)
   Genes: ERR2221229.contigs.RAST.CDS.1065 and ERR2221229.contigs.RAST.CDS.1066

2. aspartate carbamoyltransferase (ASPCT), EC 2.1.3.2
   L-aspartate + Carbamoyl phosphate → N-Carbamoyl-L-aspartate + proton + hydrogenphosphate  (cytosol)
   Genes: ERR2221229.contigs.RAST.CDS.2100

3. Dihydroorotase (DHORTS), EC 3.5.2.3
   (S)-dihydroorotate + Water ⇌ N-Carbamoyl-L-aspartate + proton  (cytosol)
   Genes: ERR2221229.contigs.RAST.CDS.2098

4. CTP Synthase (Glutamine) (CTPS2), EC 6.3.4.2
   ATP + L-glutamine + Water + UTP → ADP + CTP + L-glutamate + 2 proton + hydrogenphosphate  (cytosol)
   Genes: ERR2221229.contigs.RAST.CDS.2286

5. dihydoorotic acid dehydrogenase (quinone8) (DHORD2), EC 1.3.5.2
   (S)-dihydroorotate + Ubiquinone-8 → Orotate + Ubiquinol-8  (cytosol)
   Genes: ERR2221229.contigs.RAST.CDS.2095 and ERR2221229.contigs.RAST.CDS.2096

6. Orotidine-5-phosphate pyrophosphate phosphoribosyltransferase (OROTPT), EC 2.4.2.10
   Orotate + 5-Phospho-alpha-D-ribose 1-diphosphate → Orotidine 5-phosphate + Diphosphate  (cytosol)
   Genes: ERR2221229.contigs.RAST.CDS.2094

7. Orotidine-5-Phosphate Decarboxylase (OMPDC), EC 4.1.1.23
   proton + Orotidine 5-phosphate → Carbon dioxide + UMP  (cytosol)
   Genes: ERR2221229.contigs.RAST.CDS.2097

8. dihydroorotic acid (menaquinone-8) (DHORD5), EC 1.3.5.2
   (S)-dihydroorotate + Menaquinone 8 → Menaquinol 8 + Orotate  (cytosol)
   Genes: ERR2221229.contigs.RAST.CDS.2095 and ERR2221229.contigs.RAST.CDS.2096

9. Uridine Kinase (ATP:Uridine) (URIK1), EC 2.7.1.213, 2.7.1.48
   ATP + Uridine → ADP + proton + UMP  (cytosol)
   Genes: ERR2221229.contigs.RAST.CDS.2719 or ERR2221229.contigs.RAST.CDS.261

10. cytidine kinase (dCTP:Cytidine) (URIK10), EC 2.7.1.48
   Cytidine + dCTP → CMP + dCDP + proton  (cytosol)
   Genes: ERR2221229.contigs.RAST.CDS.2719

11. cytidine kinase (dUTP:Cytidine) (URIK11), EC 2.7.1.48
   Cytidine + dUTP → CMP + dUDP + proton  (cytosol)
   Genes: ERR2221229.contigs.RAST.CDS.2719

12. cytidine kinase (dATP:Cytidine) (URIK12), EC 2.7.1.48
   Cytidine + dATP → CMP + dADP + proton  (cytosol)
   Genes: ERR2221229.contigs.RAST.CDS.2719

13. cytidine kinase (dGTP:Cytidine) (URIK13), EC 2.7.1.48
   Cytidine + dGTP → CMP + dGDP + proton  (cytosol)
   Genes: ERR2221229.contigs.RAST.CDS.2719

14. cytidine kinase (dTTP:Cytidine) (URIK14), EC 2.7.1.48
   Cytidine + dTTP → CMP + dTDP + proton  (cytosol)
   Genes: ERR2221229.contigs.RAST.CDS.2719

15. uridine kinase (GTP:Uridine) (URIK2), EC 2.7.1.48
   GTP + Uridine → GDP + proton + UMP  (cytosol)
   Genes: ERR2221229.contigs.RAST.CDS.2719 or ERR2221229.contigs.RAST.CDS.261

16. uridine kinase (ITP:Uridine) (URIK3), EC 2.7.1.48
   ITP(3-) + Uridine → proton + IDP(3-) + UMP  (cytosol)
   Genes: ERR2221229.contigs.RAST.CDS.2719 or ERR2221229.contigs.RAST.CDS.261

17. uridine kinase (UTP:Uridine) (URIK4), EC 2.7.1.48
   Uridine + UTP → proton + UDP + UMP  (cytosol)
   Genes: ERR2221229.contigs.RAST.CDS.2719

18. uridine kinase (dCTP:Uridine) (URIK5), EC 2.7.1.48
   dCTP + Uridine → dCDP + proton + UMP  (cytosol)
   Genes: ERR2221229.contigs.RAST.CDS.2719

19. uridine kinase (dUTP:Uridine) (URIK6), EC 2.7.1.48
   dUTP + Uridine → dUDP + proton + UMP  (cytosol)
   Genes: ERR2221229.contigs.RAST.CDS.2719

20. uridine kinase (dATP:Uridine) (URIK7), EC 2.7.1.48
   dATP + Uridine → dADP + proton + UMP  (cytosol)
   Genes: ERR2221229.contigs.RAST.CDS.2719

21. uridine kinase (dGTP:Uridine) (URIK8), EC 2.7.1.48
   dGTP + Uridine → dGDP + proton + UMP  (cytosol)
   Genes: ERR2221229.contigs.RAST.CDS.2719

22. uridine kinase (dTTP:Uridine) (URIK9), EC 2.7.1.48
   dTTP + Uridine → dTDP + proton + UMP  (cytosol)
   Genes: ERR2221229.contigs.RAST.CDS.2719

23. yUMP synthetase (YUMPS), EC 4.2.1.70
   alpha-D-Ribose 5-phosphate + uracil ⇌ Water + Pseudouridine 5-phosphate  (cytosol)
   Genes: ((ERR2221229.contigs.RAST.CDS.1387 or ERR2221229.contigs.RAST.CDS.1904) and ERR2221229.contigs.RAST.CDS.2806) or (ERR2221229.contigs.RAST.CDS.2044 and ERR2221229.contigs.RAST.CDS.2126 and ERR2221229.contigs.RAST.CDS.2640 and ERR2221229.contigs.RAST.CDS.1278 and unknown genes

Genes: ERR2221229.contigs.RAST.CDS.2100, ERR2221229.contigs.RAST.CDS.1065, ERR2221229.contigs.RAST.CDS.1066, ERR2221229.contigs.RAST.CDS.2286, ERR2221229.contigs.RAST.CDS.2095, ERR2221229.contigs.RAST.CDS.2096, ERR2221229.contigs.RAST.CDS.2098, ERR2221229.contigs.RAST.CDS.2097, ERR2221229.contigs.RAST.CDS.2094, ERR2221229.contigs.RAST.CDS.2719, ERR2221229.contigs.RAST.CDS.261, ERR2221229.contigs.RAST.CDS.1387, ERR2221229.contigs.RAST.CDS.1904, ERR2221229.contigs.RAST.CDS.2806, ERR2221229.contigs.RAST.CDS.2044, ERR2221229.contigs.RAST.CDS.2126, ERR2221229.contigs.RAST.CDS.2640, ERR2221229.contigs.RAST.CDS.1278